# Cysteine and methionine metabolism - Bacillus subtilis subsp. subtilis JH642
KEGG pathway bsul00270
Organism: Bacillus subtilis subsp. subtilis JH642 (Prokaryotes > Bacteria > Bacilli > Bacillus)
The steps and any description are KEGG's general ones. This genome's genes are matched to them by orthology.
Class: Metabolism > Amino acid metabolism

Cysteine and methionine are sulfur-containing amino acids. Cysteine is synthesized from serine through different pathways in different organism groups. In bacteria and plants, cysteine is converted from serine (via acetylserine) by transfer of hydrogen sulfide. In animals, methionine-derived homocysteine is used as sulfur source and its condensation product with serine (cystathionine) is converted to cysteine. Cysteine is metabolized to pyruvate in multiple routes. Methionine is an essential amino acid, which animals cannot synthesize. In bacteria and plants, methionine is synthesized from aspartate. S-Adenosylmethionine (SAM), synthesized from methionine and ATP, is a methyl group donor in many important transfer reactions including DNA methylation for regulation of gene expression. SAM may also be used to regenerate methionine in the methionine salvage pathway.

Methionine salvage pathway (module M00034, complete in this genome):
1) L-Methionine => S-Adenosyl-L-methionine. Orthophosphate + Diphosphate + S-Adenosyl-L-methionine <=> ATP + L-Methionine + H2O (R00177, EC 2.5.1.6). Catalysed by S-adenosylmethionine synthetase: metK (BSUA_03245).
2) S-Adenosyl-L-methionine => S-Adenosylmethioninamine. S-Adenosyl-L-methionine + H+ <=> S-Adenosylmethioninamine + CO2 (R00178, EC 4.1.1.50). Catalysed by S-adenosylmethionine decarboxylase: speD (BSUA_03089).
3) S-Adenosylmethioninamine => 5'-Methylthioadenosine. S-Adenosylmethioninamine + Putrescine <=> 5'-Methylthioadenosine + Spermidine (R01920, EC 2.5.1.16). Catalysed by spermidine synthase: speE (BSUA_03985).
4) 5'-Methylthioadenosine => 5-Methylthio-D-ribose. 5'-Methylthioadenosine + H2O <=> Adenine + 5-Methylthio-D-ribose (R01401, EC 3.2.2.9). Catalysed by adenosylhomocysteine nucleosidase: mtnN (BSUA_02909).
5) 5-Methylthio-D-ribose => S-Methyl-5-thio-D-ribose 1-phosphate. ATP + 5-Methylthio-D-ribose <=> ADP + S-Methyl-5-thio-D-ribose 1-phosphate (R04143, EC 2.7.1.100). Catalysed by 5-methylthioribose kinase: mtnK (BSUA_01476).
* Alternative to steps 4-5: 5'-Methylthioadenosine => S-Methyl-5-thio-D-ribose 1-phosphate. 5'-Methylthioadenosine + Orthophosphate <=> Adenine + S-Methyl-5-thio-D-ribose 1-phosphate (R01402, EC 2.4.2.28). Catalysed by purine-nucleoside/S-methyl-5'-thioadenosine phosphorylase / adenosine deaminase: ylmD (BSUA_01667).
6) S-Methyl-5-thio-D-ribose 1-phosphate <=> S-Methyl-5-thio-D-ribulose 1-phosphate (R04420, EC 5.3.1.23). Catalysed by methylthioribose-1-phosphate isomerase: mtnA (BSUA_01475).
7) S-Methyl-5-thio-D-ribulose 1-phosphate => 2,3-Diketo-5-methylthiopentyl-1-phosphate. S-Methyl-5-thio-D-ribulose 1-phosphate <=> 2,3-Diketo-5-methylthiopentyl-1-phosphate + H2O (R07392, EC 4.2.1.109). Catalysed by methylthioribulose-1-phosphate dehydratase: mtnB (BSUA_01481).
8) 2,3-Diketo-5-methylthiopentyl-1-phosphate <=> 2-Hydroxy-3-keto-5-methylthiopentenyl-1-phosphate (R07393, EC 5.3.2.5). Catalysed by 2,3-diketo-5-methylthiopentyl-1-phosphate enolase: mtnW (BSUA_01479).
9) 2-Hydroxy-3-keto-5-methylthiopentenyl-1-phosphate => 1,2-Dihydroxy-5-(methylthio)pent-1-en-3-one. 2-Hydroxy-3-keto-5-methylthiopentenyl-1-phosphate + H2O <=> 1,2-Dihydroxy-5-(methylthio)pent-1-en-3-one + Orthophosphate (R07394, EC 3.1.3.87). Catalysed by 2-hydroxy-3-keto-5-methylthiopentenyl-1-phosphate phosphatase: mtnX (BSUA_01480).
10) 1,2-Dihydroxy-5-(methylthio)pent-1-en-3-one => 4-Methylthio-2-oxobutanoic acid. 1,2-Dihydroxy-5-(methylthio)pent-1-en-3-one + Oxygen <=> 4-Methylthio-2-oxobutanoic acid + Formate (R07364, EC 1.13.11.54). Catalysed by 1,2-dihydroxy-3-keto-5-methylthiopentene dioxygenase: mtnD (BSUA_01482).
11) 4-Methylthio-2-oxobutanoic acid <=> L-Methionine. L-Glutamine + 4-Methylthio-2-oxobutanoic acid <=> 2-Oxoglutaramate + L-Methionine (R12507, EC 2.6.1.117). Catalysed by L-glutamine---4-(methylsulfanyl)-2-oxobutanoate aminotransferase: mtnE (BSUA_01478).

Methionine biosynthesis, aspartate => homoserine => methionine (module M00017, complete in this genome):
1) L-Aspartate => 4-Phospho-L-aspartate. ATP + L-Aspartate <=> ADP + 4-Phospho-L-aspartate (R00480, EC 2.7.2.4). Catalysed by aspartate kinase: yclM (BSUA_00430), dapG (BSUA_01808), lysC (BSUA_03035).
2) 4-Phospho-L-aspartate => L-Aspartate 4-semialdehyde. L-Aspartate 4-semialdehyde + Orthophosphate + NADP+ <=> 4-Phospho-L-aspartate + NADPH + H+ (R02291, EC 1.2.1.11). Catalysed by aspartate-semialdehyde dehydrogenase: asd (BSUA_01807).
3) L-Aspartate 4-semialdehyde <=> L-Homoserine. L-Homoserine + NAD+ <=> L-Aspartate 4-semialdehyde + NADH + H+ (R01773, EC 1.1.1.3). Catalysed by homoserine dehydrogenase: hom (BSUA_03444). Alternatively: L-Homoserine + NADP+ <=> L-Aspartate 4-semialdehyde + NADPH + H+ (R01775, EC 1.1.1.3). Catalysed by homoserine dehydrogenase: hom.
4) L-Homoserine <=> O-Succinyl-L-homoserine. Succinyl-CoA + L-Homoserine <=> CoA + O-Succinyl-L-homoserine (R01777, EC 2.3.1.46). Catalysed by homoserine O-succinyltransferase/O-acetyltransferase: metA (BSUA_02356).
5) O-Succinyl-L-homoserine => L-Cystathionine. O-Succinyl-L-homoserine + L-Cysteine <=> L-Cystathionine + Succinate (R03260, EC 2.5.1.48). Catalysed by cystathionine gamma-synthase: metI (BSUA_01290).
6) From the product of step 3: L-Homoserine => O-Phospho-L-homoserine. ATP + L-Homoserine <=> ADP + O-Phospho-L-homoserine (R01771, EC 2.7.1.39). Catalysed by homoserine kinase: thrB (BSUA_03442).
7) O-Phospho-L-homoserine => L-Cystathionine. Reaction R13363. No gene is listed for this step.
8) L-Cystathionine => L-Homocysteine. L-Cystathionine + H2O <=> L-Homocysteine + Ammonia + Pyruvate (R01286, EC 4.4.1.13). Catalysed by cysteine-S-conjugate beta-lyase: metC (BSUA_01291); cysteine-S-conjugate beta-lyase: patB (BSUA_03362).
9) L-Homocysteine => L-Methionine. 5-Methyltetrahydrofolate + L-Homocysteine <=> Tetrahydrofolate + L-Methionine (R00946, EC 2.1.1.13). Catalysed by methionine synthase / methylenetetrahydrofolate reductase (NADH): yitJ (BSUA_01198). Alternatively: 5-Methyltetrahydropteroyltri-L-glutamate + L-Homocysteine <=> Tetrahydropteroyltri-L-glutamate + L-Methionine (R04405, EC 2.1.1.14). Catalysed by 5-methyltetrahydropteroyltriglutamate--homocysteine methyltransferase: metE (BSUA_01436).

Cysteine biosynthesis, methionine => cysteine (module M00609, complete in this genome):
1) L-Methionine => S-Adenosyl-L-methionine. Reaction R00177 (metK), as in step 1 of module M00034.
2) S-Adenosyl-L-methionine <=> S-Adenosyl-L-homocysteine (R10404, EC 2.1.1.-). Catalysed by putative AdoMet-dependent methyltransferase: yrrT (BSUA_02910).
3) S-Adenosyl-L-homocysteine => S-Ribosyl-L-homocysteine. S-Adenosyl-L-homocysteine + H2O <=> S-Ribosyl-L-homocysteine + Adenine (R00194, EC 3.2.2.9). Catalysed by adenosylhomocysteine nucleosidase: mtnN.
4) S-Ribosyl-L-homocysteine => L-Homocysteine. S-Ribosyl-L-homocysteine <=> (S)-4,5-Dihydroxypentane-2,3-dione + L-Homocysteine (R01291, EC 4.4.1.21). Catalysed by S-ribosylhomocysteine lyase: luxS (BSUA_03257).
5) L-Homocysteine => L-Cystathionine. O-Acetyl-L-serine + L-Homocysteine <=> L-Cystathionine + Acetate (R10305, EC 2.5.1.134). Catalysed by cystathionine beta-synthase (O-acetyl-L-serine): mccA (BSUA_02908).
6) L-Cystathionine <=> L-Cysteine. L-Cystathionine + H2O <=> L-Cysteine + Ammonia + 2-Oxobutanoate (R01001, EC 4.4.1.1). Catalysed by cystathionine gamma-lyase / homocysteine desulfhydrase: mccB (BSUA_02907).

Cysteine biosynthesis, serine => cysteine (module M00021, complete in this genome):
1) L-Serine <=> O-Acetyl-L-serine. L-Serine + Acetyl-CoA <=> O-Acetyl-L-serine + CoA (R00586, EC 2.3.1.30). Catalysed by serine O-acetyltransferase: cysE (BSUA_00121).
2) O-Acetyl-L-serine + Hydrogen sulfide => L-Cysteine. O-Acetyl-L-serine + Hydrogen sulfide <=> L-Cysteine + Acetate (R00897, EC 2.5.1.47). Catalysed by cysteine synthase: ytkP (BSUA_03188), cysK (BSUA_00086).

Further reactions:
* S-Adenosyl-L-methionine => S-Adenosyl-L-homocysteine. S-Adenosyl-L-methionine + DNA cytosine <=> S-Adenosyl-L-homocysteine + 5-Methylcytosine in DNA (R04858, EC 2.1.1.37). Catalysed by DNA (cytosine-5)-methyltransferase 1: ydiO (BSUA_00673), ydiP (BSUA_00674), mtbP (BSUA_02182).
* 1,2-Dihydroxy-5-(methylthio)pent-1-en-3-one => 3-(Methylthio)propanoate. 1,2-Dihydroxy-5-(methylthio)pent-1-en-3-one + Oxygen <=> 3-(Methylthio)propanoate + Formate + CO (R07363, EC 1.13.11.53). Catalysed by 1,2-dihydroxy-3-keto-5-methylthiopentene dioxygenase: mtnD.
* L-Homocysteine => L-Methionine. S-Methyl-L-methionine + L-Homocysteine <=> 2 L-Methionine (R11063, EC 2.1.1.10). Catalysed by homocysteine S-methyltransferase: ybgG (BSUA_00289).
* L-Homoserine => O-Acetyl-L-homoserine. Acetyl-CoA + L-Homoserine <=> CoA + O-Acetyl-L-homoserine (R01776, EC 2.3.1.31). Catalysed by homoserine O-succinyltransferase/O-acetyltransferase: metA.
* O-Acetyl-L-homoserine => L-Homocysteine. O-Acetyl-L-homoserine + Thiosulfate + Thioredoxin + H+ <=> L-Homocysteine + Sulfite + Thioredoxin disulfide + Acetate (R02026). Catalysed by cystathionine gamma-synthase: metI.
* O-Acetyl-L-homoserine => L-Cystathionine. O-Acetyl-L-homoserine + L-Cysteine <=> L-Cystathionine + Acetate (R03217, EC 2.5.1.48). Catalysed by cystathionine gamma-synthase: metI.
* O-Succinyl-L-homoserine => 2-Oxobutanoate. O-Succinyl-L-homoserine + H2O <=> 2-Oxobutanoate + Succinate + Ammonia (R00999, EC 2.5.1.48). Catalysed by cystathionine gamma-synthase: metI.
* 2-Oxobutanoate <=> (S)-2-Aminobutanoate. (S)-2-Aminobutanoate + 2-Oxoglutarate <=> 2-Oxobutanoate + L-Glutamate (R10991, EC 2.6.1.42). Catalysed by branched-chain amino acid aminotransferase: ilvE (BSUA_00287), ilvK (BSUA_04094).
* O-Succinyl-L-homoserine => L-Homocysteine. O-Succinyl-L-homoserine + Hydrogen sulfide <=> L-Homocysteine + Succinate (R01288, EC 2.5.1.48). Catalysed by cystathionine gamma-synthase: metI.
* L-Cysteine <=> Pyruvate. L-Cysteine + H2O <=> Hydrogen sulfide + Pyruvate + Ammonia (R00782, EC 4.4.1.1, 4.4.1.13). Catalysed by cysteine-S-conjugate beta-lyase: metC; cysteine-S-conjugate beta-lyase: patB; cystathionine gamma-lyase / homocysteine desulfhydrase: mccB.
* L-Cysteine => 3-Sulfino-L-alanine. L-Cysteine + Oxygen <=> 3-Sulfino-L-alanine (R00893, EC 1.13.11.20). Catalysed by cysteine dioxygenase: cdoA (BSUA_03328).
* 3-Sulfino-L-alanine => 3-Sulfinylpyruvate. 3-Sulfino-L-alanine + 2-Oxoglutarate <=> 3-Sulfinylpyruvate + L-Glutamate (R02619, EC 2.6.1.1). Catalysed by aspartate aminotransferase: aspB (BSUA_02404); aspartate aminotransferase: yhdR (BSUA_01052).
* Mercaptopyruvate => 3-Mercaptolactate. 3-Mercaptolactate + NAD+ <=> Mercaptopyruvate + NADH + H+ (R03104, EC 1.1.1.27). Catalysed by L-lactate dehydrogenase: ldh (BSUA_00354).
* L-Cysteine <=> Mercaptopyruvate. L-Cysteine + 2-Oxoglutarate <=> Mercaptopyruvate + Glutamate (R00896, EC 2.6.1.1). Catalysed by aspartate aminotransferase: aspB; aspartate aminotransferase: yhdR.
* L-Cysteate <=> 3-Sulfopyruvate. L-Cysteate + 2-Oxoglutarate <=> 3-Sulfopyruvate + L-Glutamate (R02433, EC 2.6.1.1). Catalysed by aspartate aminotransferase: aspB; aspartate aminotransferase: yhdR.
* L-Cysteine <=> D-Cysteine (R00903, EC 5.1.1.10). Catalysed by amino-acid racemase: racX (BSUA_03671).
* L-Cystine => Thiocysteine. L-Cystine + H2O <=> Pyruvate + Ammonia + Thiocysteine (R02408, EC 4.4.1.1, 4.4.1.13). Catalysed by cysteine-S-conjugate beta-lyase: metC; cysteine-S-conjugate beta-lyase: patB; cystathionine gamma-lyase / homocysteine desulfhydrase: mccB.
* L-Serine => Dehydroalanine. L-Serine <=> Dehydroalanine + H2O (R00590, EC 4.3.1.17). Catalysed by L-serine dehydratase: sdaAB (BSUA_01716), sdaAA (BSUA_01717).
* O-Phospho-L-serine <=> 3-Phosphonooxypyruvate. O-Phospho-L-serine + 2-Oxoglutarate <=> 3-Phosphonooxypyruvate + L-Glutamate (R04173, EC 2.6.1.52). Catalysed by phosphoserine aminotransferase: serC (BSUA_01099).
* 3-Phosphonooxypyruvate <=> 3-Phospho-D-glycerate. 3-Phospho-D-glycerate + NAD+ <=> 3-Phosphonooxypyruvate + NADH + H+ (R01513, EC 1.1.1.95). Catalysed by D-3-phosphoglycerate dehydrogenase / 2-oxoglutarate reductase: yoaD (BSUA_01995), serA (BSUA_02476).
* O-Phospho-L-serine => L-Cysteine. O-Phospho-L-serine + Hydrogen sulfide <=> L-Cysteine + Orthophosphate (R07274, EC 2.5.1.47). Catalysed by cysteine synthase: ytkP, cysK.
* L-Methionine S-oxide => L-Methionine. L-Methionine + Thioredoxin disulfide + H2O <=> L-Methionine S-oxide + Thioredoxin (R02025, EC 1.8.4.14). Catalysed by L-methionine (R)-S-oxide reductase: ytsP (BSUA_03154).
* (2R)-3-Sulfolactate <=> 3-Sulfopyruvate. (2R)-3-Sulfolactate + NAD+ <=> 3-Sulfopyruvate + NADH + H+ (R07136, EC 1.1.1.37). Catalysed by malate dehydrogenase: mdh (BSUA_03100).

Compounds on the reference map, across all species:
S-Adenosyl-L-methionine; S-Adenosyl-L-homocysteine; Pyruvate; L-Alanine; L-Aspartate; Glutathione; Sulfate; L-Serine; L-Methionine; Sulfite; L-Cysteine; 2-Oxobutanoate; L-Homocysteine; 5'-Methylthioadenosine; 3-Phospho-D-glycerate; L-Homoserine; Hydrogen sulfide; Methanethiol; L-Aspartate 4-semialdehyde; L-Cystine; L-Cysteate; 3-Sulfino-L-alanine; D-Cysteine; Mercaptopyruvate; O-Acetyl-L-serine; O-Phospho-L-serine; O-Acetyl-L-homoserine; O-Succinyl-L-homoserine; S-Adenosylmethioninamine; 4-Methylthio-2-oxobutanoic acid; 1-Aminocyclopropane-1-carboxylate; L-Homocystine; Thiocysteine; Dehydroalanine; L-Cystathionine; (S)-2-Aminobutanoate; L-Methionine S-oxide; 4-Phospho-L-aspartate; 5-Methylthio-D-ribose; N-Formylmethionine; 3-Phosphonooxypyruvate; S-Inosyl-L-homocysteine; S-Ribosyl-L-homocysteine; S-Methyl-5-thio-D-ribose 1-phosphate; S-Methyl-5-thio-D-ribulose 1-phosphate; Nicotianamine; Aminoacyl-L-methionine; S-Glutathionyl-L-cysteine; 3-Sulfinylpyruvate; 3-Sulfopyruvate; 3-Mercaptolactate; S-Sulfo-L-cysteine; Ethylene; 3-(Methylthio)propanoate; Sulfur dioxide; 1-Deoxy-D-xylulose 5-phosphate; HSO3-; (S)-3-Sulfolactate; (2R)-3-Sulfolactate; 1,2-Dihydroxy-5-(methylthio)pent-1-en-3-one; 2,3-Diketo-5-methylthiopentyl-1-phosphate; 2-Hydroxy-3-keto-5-methylthiopentenyl-1-phosphate; N-Acyl-L-homoserine lactone; 5'-S-Methyl-5'-thioinosine; gamma-L-Glutamyl-L-2-aminobutyrate; Ophthalmate; S-Methyl-1-thio-D-xylulose 5-phosphate

Modules complete in this genome:
* Cysteine biosynthesis, serine => cysteine (M00021)
* Methionine salvage pathway (M00034)
* Methionine biosynthesis, aspartate => homoserine => methionine (M00017)
* Cysteine biosynthesis, methionine => cysteine (M00609)

Related pathways:
* Glycolysis / Gluconeogenesis; Alanine, aspartate and glutamate metabolism; Glycine, serine and threonine metabolism; Valine, leucine and isoleucine biosynthesis; Taurine and hypotaurine metabolism; Glutathione metabolism; Pyruvate metabolism; Propanoate metabolism; Pantothenate and CoA biosynthesis; Terpenoid backbone biosynthesis; Sulfur metabolism
